Cardiolipin Biosynthesis CL(a-13:0/a-15:0/i-16:0/a-17:0)[rac] (SMP0360610)

Organism: Homo sapiens
Category: Metabolite Pathway / Metabolic

Description
Cardiolipin (CL) is an important component of the inner mitochondrial membrane where it constitutes about 20% of the total lipid composition. It is essential for the optimal function of numerous enzymes that are involved in mitochondrial energy metabolism (Wikipedia). Cardiolipin biosynthesis occurs mainly in the mitochondria, but there also exists an alternative synthesis route for CDP-diacylglycerol that takes place in the endoplasmic reticulum. This second route may supplement this pathway. All membrane-localized enzymes are coloured dark green in the image. First, dihydroxyacetone phosphate (or glycerone phosphate) from glycolysis is used by the cytosolic enzyme glycerol-3-phosphate dehydrogenase [NAD(+)] to synthesize sn-glycerol 3-phosphate. Second, the mitochondrial outer membrane enzyme glycerol-3-phosphate acyltransferase esterifies an acyl-group to the sn-1 position of sn-glycerol 3-phosphate to form 1-acyl-sn-glycerol 3-phosphate (lysophosphatidic acid or LPA). Third, the enzyme 1-acyl-sn-glycerol-3-phosphate acyltransferase converts LPA into phosphatidic acid (PA or 1,2-diacyl-sn-glycerol 3-phosphate) by esterifying an acyl-group to the sn-2 position of the glycerol backbone. PA is then transferred to the inner mitochondrial membrane to continue cardiolipin synthesis. Fourth, magnesium-dependent phosphatidate cytidylyltransferase catalyzes the conversion of PA into CDP-diacylglycerol. Fifth, CDP-diacylglycerol--glycerol-3-phosphate 3-phosphatidyltransferase synthesizes phosphatidylglycerophosphate (PGP). Sixth, phosphatidylglycerophosphatase and protein-tyrosine phosphatase dephosphorylates PGP to form phosphatidylglycerol (PG). Last, cardiolipin synthase catalyzes the synthesis of cardiolipin by transferring a phosphatidyl group from a second CDP-diacylglycerol to PG. It requires a divalent metal cation cofactor.

Reactions among these elements
1. Dihydroxyacetone phosphate + NADH => Glycerol 3-phosphate + NAD; enzyme: Glycerol-3-phosphate dehydrogenase [NAD(+)], cytoplasmic (GPD1)
2. Anteisotridecanoyl-CoA + Glycerol 3-phosphate => Coenzyme A + LysoPA(a-13:0/0:0); enzyme: Glycerol-3-phosphate acyltransferase (GPAM)
3. LysoPA(a-13:0/0:0) + Anteisopentadecanoyl-CoA => PA(a-13:0/a-15:0) + Coenzyme A; enzyme: 1-Acyl-sn-glycerol-3-phosphate acyltransferase epsilon (AGPAT5)
4. Cytidine triphosphate + PA(a-13:0/a-15:0) => Pyrophosphate + CDP-DG(a-13:0/a-15:0); enzyme: Phosphatidate cytidylyltransferase 2 (CDS2)
5. CDP-DG(a-13:0/a-15:0) + Glycerol 3-phosphate => PGP(a-13:0/a-15:0) + Cytidine monophosphate; enzyme: CDP-diacylglycerol--glycerol-3-phosphate 3-phosphatidyltransferase, mitochondrial (PGS1)

Proteins
Glycerol-3-phosphate dehydrogenase [NAD(+)], cytoplasmic (GPD1, P21695); 1-Acyl-sn-glycerol-3-phosphate acyltransferase epsilon (AGPAT5, Q9NUQ2); Phosphatidate cytidylyltransferase 2 (CDS2, O95674); CDP-diacylglycerol--glycerol-3-phosphate 3-phosphatidyltransferase, mitochondrial (PGS1, Q32NB8); Phosphatidylglycerophosphatase and protein-tyrosine phosphatase 1 (PTPMT1, Q8WUK0); Cardiolipin synthase (CRLS1, Q9UJA2); Glycerol-3-phosphate acyltransferase

Genes in the diagram
GPAM

Metabolites
Anteisopentadecanoyl-CoA; Anteisotridecanoyl-CoA; CDP-DG(a-13:0/a-15:0); CDP-DG(i-16:0/a-17:0); Coenzyme A; Cytidine monophosphate; Cytidine triphosphate; Dihydroxyacetone phosphate; Glycerol 3-phosphate; Hydrogen Ion; LysoPA(a-13:0/0:0); NAD; NADH; PA(a-13:0/a-15:0); PG(16:0/16:0); PGP(a-13:0/a-15:0); Phosphate; Pyrophosphate; Water

References
PMID 16678169, PMID 21173190, PMID 22409430, PMID 16460752, PMID 24549054, PMID 7772607, PMID 14702039, PMID 17974005